Pathway: Metabolic pathways - Haloplanus rubicundus CBA1112 (part 2 of 5)
KEGG pathway haq01100
Organism: Haloplanus rubicundus CBA1112 (Prokaryotes > Archaea > Methanobacteriota > Haloplanus)
Genes are placed on KEGG's reference pathway by orthology. The organism may not use every step.

[Glycine cleavage system (module M00621, complete in this genome)]
4. From the substrate of step 2: Glycine + Tetrahydrofolate <=> Ammonia + 5,10-Methylenetetrahydrofolate. Glycine + Tetrahydrofolate + NAD+ <=> 5,10-Methylenetetrahydrofolate + Ammonia + CO2 + NADH + H+ (R01221, EC 1.4.1.27). Catalysed by glycine cleavage system P protein (glycine dehydrogenase) subunit 1: DU484_02030; glycine cleavage system P protein (glycine dehydrogenase) subunit 2: DU484_02025; dihydrolipoyl dehydrogenase: lpdA; glycine cleavage system T protein (aminomethyltransferase): DU484_03010, gcvT, DU484_17770; glycine cleavage system H protein: gcvH (DU484_16075).

[Leucine biosynthesis, 2-oxoisovalerate => 2-oxoisocaproate (module M00432, complete in this genome)]
1. 3-Methyl-2-oxobutanoic acid + Acetyl-CoA <=> alpha-Isopropylmalate. alpha-Isopropylmalate + CoA <=> Acetyl-CoA + 3-Methyl-2-oxobutanoic acid + H2O (R01213, EC 2.3.3.13). Catalysed by 2-isopropylmalate synthase: DU484_13645.
2. alpha-Isopropylmalate => (2R,3S)-3-Isopropylmalate. alpha-Isopropylmalate <=> 2-Isopropylmaleate + H2O (R03968, EC 4.2.1.33). Catalysed by 3-isopropylmalate/(R)-2-methylmalate dehydratase large subunit: leuC (DU484_13620); 3-isopropylmalate/(R)-2-methylmalate dehydratase small subunit: leuD (DU484_13615). Then: (2R,3S)-3-Isopropylmalate <=> 2-Isopropylmaleate + H2O (R04001, EC 4.2.1.33). Catalysed by 3-isopropylmalate/(R)-2-methylmalate dehydratase large subunit: leuC; 3-isopropylmalate/(R)-2-methylmalate dehydratase small subunit: leuD.
3. (2R,3S)-3-Isopropylmalate <=> 4-Methyl-2-oxopentanoate. (2R,3S)-3-Isopropylmalate + NAD+ <=> (2S)-2-Isopropyl-3-oxosuccinate + NADH + H+ (R04426, EC 1.1.1.85). Catalysed by 3-isopropylmalate dehydrogenase: DU484_13610. Then: 4-Methyl-2-oxopentanoate + CO2 <=> (2S)-2-Isopropyl-3-oxosuccinate (R01652). Non-enzymatic.

[UDP-GlcNAc biosynthesis, prokaryotes, Fru-6P => UDP-GlcNAc (module M00909, complete in this genome)]
1. D-Fructose 6-phosphate <=> D-Glucosamine 6-phosphate. L-Glutamine + D-Fructose 6-phosphate <=> L-Glutamate + D-Glucosamine 6-phosphate (R00768, EC 2.6.1.16). Catalysed by glutamine---fructose-6-phosphate transaminase (isomerizing): glmS (DU484_07265), glmS (DU484_15315).
2. D-Glucosamine 6-phosphate <=> alpha-D-Glucosamine 1-phosphate. alpha-D-Glucosamine 1-phosphate <=> D-Glucosamine 6-phosphate (R02060, EC 5.4.2.10). Catalysed by phosphoglucosamine mutase: DU484_07245.
3. alpha-D-Glucosamine 1-phosphate <=> N-Acetyl-alpha-D-glucosamine 1-phosphate. Acetyl-CoA + alpha-D-Glucosamine 1-phosphate <=> CoA + N-Acetyl-alpha-D-glucosamine 1-phosphate (R05332, EC 2.3.1.157). Catalysed by UDP-N-acetylglucosamine diphosphorylase / glucose-1-phosphate thymidylyltransferase / UDP-N-acetylgalactosamine diphosphorylase / glucosamine-1-phosphate N-acetyltransferase / galactosamine-1-phosphate N-acetyltransferase: DU484_07230, DU484_15325.
4. N-Acetyl-alpha-D-glucosamine 1-phosphate <=> UDP-N-acetyl-alpha-D-glucosamine. UTP + N-Acetyl-alpha-D-glucosamine 1-phosphate <=> Diphosphate + UDP-N-acetyl-alpha-D-glucosamine (R00416, EC 2.7.7.23). Catalysed by UDP-N-acetylglucosamine diphosphorylase / glucose-1-phosphate thymidylyltransferase / UDP-N-acetylgalactosamine diphosphorylase / glucosamine-1-phosphate N-acetyltransferase / galactosamine-1-phosphate N-acetyltransferase: DU484_07230, DU484_15325.

[C10-C20 isoprenoid biosynthesis, bacteria (module M00364, complete in this genome)]
1. Dimethylallyl diphosphate + Isopentenyl diphosphate <=> Geranyl diphosphate. Dimethylallyl diphosphate + Isopentenyl diphosphate <=> Diphosphate + Geranyl diphosphate (R01658, EC 2.5.1.1). Catalysed by geranylgeranyl diphosphate synthase, type I: DU484_05090, DU484_09730.
2. Geranyl diphosphate + Isopentenyl diphosphate <=> trans,trans-Farnesyl diphosphate. Geranyl diphosphate + Isopentenyl diphosphate <=> Diphosphate + trans,trans-Farnesyl diphosphate (R02003, EC 2.5.1.10). Catalysed by geranylgeranyl diphosphate synthase, type I: DU484_05090, DU484_09730.
3. trans,trans-Farnesyl diphosphate + Isopentenyl diphosphate <=> Geranylgeranyl diphosphate. trans,trans-Farnesyl diphosphate + Isopentenyl diphosphate <=> Diphosphate + Geranylgeranyl diphosphate (R02061, EC 2.5.1.29). Catalysed by geranylgeranyl diphosphate synthase, type I: DU484_05090, DU484_09730.

[Proline biosynthesis, glutamate => proline (module M00015, complete in this genome)]
1. L-Glutamate <=> L-Glutamyl 5-phosphate. ATP + L-Glutamate <=> ADP + L-Glutamyl 5-phosphate (R00239, EC 2.7.2.11). Catalysed by glutamate 5-kinase: proB (DU484_11295).
2. L-Glutamyl 5-phosphate <=> L-Glutamate 5-semialdehyde. L-Glutamate 5-semialdehyde + Orthophosphate + NADP+ <=> L-Glutamyl 5-phosphate + NADPH + H+ (R03313, EC 1.2.1.41). Catalysed by glutamate-5-semialdehyde dehydrogenase: DU484_11290.
3. L-Glutamate 5-semialdehyde <=> (S)-1-Pyrroline-5-carboxylate. L-Glutamate 5-semialdehyde <=> (S)-1-Pyrroline-5-carboxylate + H2O (R03314). Non-enzymatic.
4. (S)-1-Pyrroline-5-carboxylate <=> L-Proline. L-Proline + NADP+ <=> (S)-1-Pyrroline-5-carboxylate + NADPH + H+ (R01251, EC 1.5.1.2). Catalysed by pyrroline-5-carboxylate reductase: proC (DU484_11300).

[Pyruvate oxidation, pyruvate => acetyl-CoA (module M00307, complete in this genome)]
1. Pyruvate + Thiamin diphosphate => 2-(alpha-Hydroxyethyl)thiamine diphosphate. Pyruvate + Thiamin diphosphate <=> 2-(alpha-Hydroxyethyl)thiamine diphosphate + CO2 (R00014, EC 1.2.4.1, 2.2.1.6). Catalysed by pyruvate dehydrogenase E1 component subunit alpha: pdhA (DU484_02095), pdhA (DU484_09360); pyruvate dehydrogenase E1 component subunit beta: DU484_02090; acetolactate synthase I/II/III large subunit: DU484_00935, DU484_04870, ilvB; acetolactate synthase I/III small subunit: DU484_13635.
2. 2-(alpha-Hydroxyethyl)thiamine diphosphate + Enzyme N6-(lipoyl)lysine <=> [Dihydrolipoyllysine-residue acetyltransferase] S-acetyldihydrolipoyllysine + Thiamin diphosphate (R03270, EC 1.2.4.1). Catalysed by pyruvate dehydrogenase E1 component subunit alpha: pdhA; pyruvate dehydrogenase E1 component subunit beta: DU484_02090.
3. [Dihydrolipoyllysine-residue acetyltransferase] S-acetyldihydrolipoyllysine => Acetyl-CoA + Enzyme N6-(dihydrolipoyl)lysine. Acetyl-CoA + Enzyme N6-(dihydrolipoyl)lysine <=> CoA + [Dihydrolipoyllysine-residue acetyltransferase] S-acetyldihydrolipoyllysine (R02569, EC 2.3.1.12). Catalysed by pyruvate dehydrogenase E2 component (dihydrolipoyllysine-residue acetyltransferase): DU484_02085.
* Alternative to steps 1-3: Pyruvate <=> Acetyl-CoA. Pyruvate + CoA + NAD+ <=> Acetyl-CoA + CO2 + NADH + H+ (R00209, EC 1.2.1.104). Catalysed by pyruvate dehydrogenase E1 component subunit alpha: pdhA; pyruvate dehydrogenase E1 component subunit beta: DU484_02090; dihydrolipoyl dehydrogenase: lpdA; pyruvate dehydrogenase E2 component (dihydrolipoyllysine-residue acetyltransferase): DU484_02085. Alternatively: 2 Reduced ferredoxin + Acetyl-CoA + CO2 + 2 H+ <=> 2 Oxidized ferredoxin + Pyruvate + CoA (R01196, EC 1.2.7.1, 1.2.7.11). Catalysed by pyruvate ferredoxin oxidoreductase alpha subunit: DU484_09080; pyruvate ferredoxin oxidoreductase beta subunit: DU484_09075; 2-oxoglutarate/2-oxoacid ferredoxin oxidoreductase subunit alpha: DU484_09590; 2-oxoglutarate/2-oxoacid ferredoxin oxidoreductase subunit beta: DU484_09585.
4. Enzyme N6-(dihydrolipoyl)lysine <=> Enzyme N6-(lipoyl)lysine. Reaction R07618 (lpdA), as in step 6 of module M00009.

[Arginine biosynthesis, ornithine => arginine (module M00844, complete in this genome)]
1. Carbamoyl phosphate + L-Ornithine <=> L-Citrulline. Carbamoyl phosphate + L-Ornithine <=> Orthophosphate + L-Citrulline (R01398, EC 2.1.3.3). Catalysed by ornithine carbamoyltransferase: argF (DU484_03060).
2. L-Citrulline + L-Aspartate <=> N-(L-Arginino)succinate. ATP + L-Citrulline + L-Aspartate <=> AMP + Diphosphate + N-(L-Arginino)succinate (R01954, EC 6.3.4.5). Catalysed by argininosuccinate synthase: DU484_03090.
3. N-(L-Arginino)succinate <=> L-Arginine + Fumarate. N-(L-Arginino)succinate <=> Fumarate + L-Arginine (R01086, EC 4.3.2.1). Catalysed by argininosuccinate lyase: argH (DU484_11225).

[Cysteine biosynthesis, serine => cysteine (module M00021, complete in this genome)]
1. L-Serine <=> O-Acetyl-L-serine. L-Serine + Acetyl-CoA <=> O-Acetyl-L-serine + CoA (R00586, EC 2.3.1.30). Catalysed by serine O-acetyltransferase: DU484_01965.
2. O-Acetyl-L-serine + Hydrogen sulfide <=> L-Cysteine. O-Acetyl-L-serine + Hydrogen sulfide <=> L-Cysteine + Acetate (R00897, EC 2.5.1.47). Catalysed by cysteine synthase: cysK (DU484_03165), DU484_10095.

[Reductive citrate cycle (Arnon-Buchanan cycle) (module M00173, partly present)]
1. Acetyl-CoA <=> Pyruvate. Reaction R01196 (DU484_09080, DU484_09075, DU484_09590, DU484_09585), as in the alternative to steps 1-3 of module M00307.
2. Pyruvate <=> Phosphoenolpyruvate. ATP + Pyruvate + H2O <=> AMP + Phosphoenolpyruvate + Orthophosphate (R00199, EC 2.7.9.2). Catalysed by pyruvate, water dikinase: DU484_02725, DU484_06375.
3. Phosphoenolpyruvate <=> Oxaloacetate. Orthophosphate + Oxaloacetate <=> H2O + Phosphoenolpyruvate + CO2 (R00345, EC 4.1.1.31). Catalysed by phosphoenolpyruvate carboxylase: DU484_18540.
4. Oxaloacetate <=> (S)-Malate. Reaction R00342 (DU484_02480), as in step 10 of module M00009.
5. (S)-Malate <=> Fumarate. Reaction R01082 (DU484_15610), as in step 9 of module M00009.
6. Fumarate <=> Succinate. Reaction R02164 (DU484_05475, DU484_16380, DU484_16375, sdhC, DU484_16370), as in step 8 of module M00009.
7. Succinate <=> Succinyl-CoA. Reaction R00405 (DU484_13345, DU484_13350), as in step 7 of module M00009.
8. Succinyl-CoA <=> 2-Oxoglutarate. Reaction R01197 (DU484_09590, DU484_09585), as in the alternative to steps 4-5 of module M00009.
9. 2-Oxoglutarate <=> Isocitrate. Reaction R00267 (icd), as in step 3 of module M00009.
10. Isocitrate <=> cis-Aconitate. Reaction R01900 (DU484_04090, DU484_04150), as in step 2 of module M00009.
11. cis-Aconitate <=> Citrate. Reaction R01325 (DU484_04090, DU484_04150), as in step 2 of module M00009.
12. Citrate <=> (3S)-Citryl-CoA. Reaction R01322. No gene is listed for this step.
13. (3S)-Citryl-CoA <=> Oxaloacetate + Acetyl-CoA. Reaction R00354. No gene is listed for this step.

[Glycolysis (Embden-Meyerhof pathway), glucose => pyruvate (module M00001, partly present)]
1. alpha-D-Glucose <=> alpha-D-Glucose 6-phosphate. ATP + alpha-D-Glucose <=> ADP + alpha-D-Glucose 6-phosphate (R01786, EC 2.7.1.2). Catalysed by glucokinase: DU484_18055.
2. alpha-D-Glucose 6-phosphate <=> D-Fructose 6-phosphate (R13199, EC 5.3.1.9). Catalysed by glucose-6-phosphate isomerase: DU484_05240.
3. D-Fructose 6-phosphate <=> D-Fructose 1,6-bisphosphate. Reaction R00756 or R05805. No gene is listed for this step.
4. D-Fructose 1,6-bisphosphate <=> Glycerone phosphate + D-Glyceraldehyde 3-phosphate (R01068, EC 4.1.2.13). Catalysed by fructose-bisphosphate aldolase, class I: DU484_12830; fructose-bisphosphate aldolase / 2-amino-3,7-dideoxy-D-threo-hept-6-ulosonate synthase: DU484_08625.
5. Glycerone phosphate <=> D-Glyceraldehyde 3-phosphate. Reaction R01015 (tpiA), as in step 1 of module M00002.
6. D-Glyceraldehyde 3-phosphate <=> 3-Phospho-D-glyceroyl phosphate. Reaction R01061 (DU484_02720, DU484_18510), as in step 2 of module M00002. Alternatively: Reaction R01063 (DU484_02720, DU484_18510), as in step 2 of module M00002.
7. 3-Phospho-D-glyceroyl phosphate <=> 3-Phospho-D-glycerate. Reaction R01512 (DU484_18520), as in step 3 of module M00002.
8. 3-Phospho-D-glycerate <=> 2-Phospho-D-glycerate. Reaction R01518 (DU484_16330, DU484_02235), as in step 4 of module M00002.
9. 2-Phospho-D-glycerate <=> Phosphoenolpyruvate. Reaction R00658 (DU484_02210, DU484_06280, DU484_13155), as in step 5 of module M00002.
10. Phosphoenolpyruvate <=> Pyruvate. Reaction R00200 (pyk), as in step 6 of module M00002.

[Heme biosynthesis, plants and bacteria, glutamate => heme (module M00121, partly present)]
1. L-Glutamate <=> L-Glutamyl-tRNA(Glu). tRNA(Glu) + L-Glutamate + ATP <=> L-Glutamyl-tRNA(Glu) + Diphosphate + AMP (R05578, EC 6.1.1.17). Catalysed by glutamyl-tRNA synthetase: DU484_09860.
2. L-Glutamyl-tRNA(Glu) <=> (S)-4-Amino-5-oxopentanoate. L-Glutamyl-tRNA(Glu) + NADPH + H+ <=> (S)-4-Amino-5-oxopentanoate + tRNA(Glu) + NADP+ (R04109, EC 1.2.1.70). Catalysed by glutamyl-tRNA reductase: DU484_17115.
3. (S)-4-Amino-5-oxopentanoate <=> 5-Aminolevulinate. 5-Aminolevulinate <=> (S)-4-Amino-5-oxopentanoate (R02272, EC 5.4.3.8). Catalysed by glutamate-1-semialdehyde 2,1-aminomutase: DU484_03185.
4. 5-Aminolevulinate <=> Porphobilinogen. 2 5-Aminolevulinate <=> Porphobilinogen + 2 H2O (R00036, EC 4.2.1.24). Catalysed by porphobilinogen synthase: DU484_03195.
5. Porphobilinogen <=> Hydroxymethylbilane. 4 Porphobilinogen + H2O <=> Hydroxymethylbilane + 4 Ammonia (R00084, EC 2.5.1.61). Catalysed by hydroxymethylbilane synthase: DU484_03180.
6. Hydroxymethylbilane <=> Uroporphyrinogen III. Hydroxymethylbilane <=> Uroporphyrinogen III + H2O (R03165, EC 4.2.1.75). Catalysed by uroporphyrinogen-III synthase: DU484_03175.
7. Uroporphyrinogen III <=> Coproporphyrinogen III. Uroporphyrinogen III <=> Coproporphyrinogen III + 4 CO2 (R03197, EC 4.1.1.37). Catalysed by uroporphyrinogen decarboxylase: hemE (DU484_03795).
8. Coproporphyrinogen III <=> Protoporphyrinogen IX. Reaction R03220 or R06895. No gene is listed for this step.
9. Protoporphyrinogen IX <=> Protoporphyrin. Protoporphyrinogen IX + 3 Oxygen <=> Protoporphyrin + 3 Hydrogen peroxide (R03222, EC 1.3.3.4). Catalysed by protoporphyrinogen/coproporphyrinogen III oxidase: hemG (DU484_03790). Alternatively: Protoporphyrinogen IX + 3 Quinone <=> Protoporphyrin + 3 Hydroquinone (R09489, EC 1.3.5.3). Catalysed by menaquinone-dependent protoporphyrinogen oxidase: DU484_12410.
10. Protoporphyrin <=> Heme. Protoporphyrin + Fe2+ <=> Heme + 2 H+ (R00310, EC 4.98.1.1). Catalysed by protoporphyrin/coproporphyrin ferrochelatase: hemH (DU484_03785).

[Histidine biosynthesis, PRPP => histidine (module M00026, partly present)]
1. 5-Phospho-alpha-D-ribose 1-diphosphate <=> 1-(5-Phospho-D-ribosyl)-ATP. 1-(5-Phospho-D-ribosyl)-ATP + Diphosphate <=> ATP + 5-Phospho-alpha-D-ribose 1-diphosphate (R01071, EC 2.4.2.17). Catalysed by ATP phosphoribosyltransferase: DU484_01135.
2. 1-(5-Phospho-D-ribosyl)-ATP <=> Phosphoribosyl-AMP. 1-(5-Phospho-D-ribosyl)-ATP + H2O <=> Phosphoribosyl-AMP + Diphosphate (R04035, EC 3.6.1.31). Catalysed by phosphoribosyl-ATP pyrophosphohydrolase: hisE (DU484_05040).
3. Phosphoribosyl-AMP <=> 5-(5-Phospho-D-ribosylaminoformimino)-1-(5-phosphoribosyl)-imidazole-4-carboxamide. Phosphoribosyl-AMP + H2O <=> 5-(5-Phospho-D-ribosylaminoformimino)-1-(5-phosphoribosyl)-imidazole-4-carboxamide (R04037, EC 3.5.4.19). Catalysed by phosphoribosyl-AMP cyclohydrolase: DU484_01985.
4. 5-(5-Phospho-D-ribosylaminoformimino)-1-(5-phosphoribosyl)-imidazole-4-carboxamide <=> N-(5'-Phospho-D-1'-ribulosylformimino)-5-amino-1-(5''-phospho-D-ribosyl)-4-imidazolecarboxamide (R04640, EC 5.3.1.16). Catalysed by phosphoribosylformimino-5-aminoimidazole carboxamide ribotide isomerase: DU484_01970.
5. N-(5'-Phospho-D-1'-ribulosylformimino)-5-amino-1-(5''-phospho-D-ribosyl)-4-imidazolecarboxamide <=> D-erythro-1-(Imidazol-4-yl)glycerol 3-phosphate. N-(5'-Phospho-D-1'-ribulosylformimino)-5-amino-1-(5''-phospho-D-ribosyl)-4-imidazolecarboxamide + L-Glutamine <=> D-erythro-1-(Imidazol-4-yl)glycerol 3-phosphate + 1-(5'-Phosphoribosyl)-5-amino-4-imidazolecarboxamide + L-Glutamate (R04558, EC 4.3.2.10). Catalysed by imidazole glycerol-phosphate synthase subunit HisF: DU484_11730; imidazole glycerol-phosphate synthase subunit HisH: DU484_06505.
6. D-erythro-1-(Imidazol-4-yl)glycerol 3-phosphate <=> 3-(Imidazol-4-yl)-2-oxopropyl phosphate. D-erythro-1-(Imidazol-4-yl)glycerol 3-phosphate <=> 3-(Imidazol-4-yl)-2-oxopropyl phosphate + H2O (R03457, EC 4.2.1.19). Catalysed by imidazoleglycerol-phosphate dehydratase: DU484_01960.
7. 3-(Imidazol-4-yl)-2-oxopropyl phosphate <=> L-Histidinol phosphate. L-Histidinol phosphate + 2-Oxoglutarate <=> 3-(Imidazol-4-yl)-2-oxopropyl phosphate + L-Glutamate (R03243, EC 2.6.1.9). Catalysed by histidinol-phosphate aminotransferase: DU484_09030.
8. L-Histidinol phosphate <=> L-Histidinol. Reaction R03013. No gene is listed for this step.
9. L-Histidinol <=> L-Histidinal. L-Histidinol + NAD+ <=> L-Histidinal + NADH + H+ (R03012, EC 1.1.1.23). Catalysed by histidinol dehydrogenase: hisD (DU484_09765).
10. L-Histidinal <=> L-Histidine. L-Histidinal + H2O + NAD+ <=> L-Histidine + NADH + H+ (R01163, EC 1.1.1.23). Catalysed by histidinol dehydrogenase: hisD.

[Lysine biosynthesis, succinyl-DAP pathway, aspartate => lysine (module M00016, partly present)]
1. L-Aspartate <=> 4-Phospho-L-aspartate. Reaction R00480 (DU484_02895), as in step 1 of module M00018.
2. 4-Phospho-L-aspartate <=> L-Aspartate 4-semialdehyde. Reaction R02291 (asd), as in step 2 of module M00018.
3. L-Aspartate 4-semialdehyde <=> (2S,4S)-4-Hydroxy-2,3,4,5-tetrahydrodipicolinate. L-Aspartate 4-semialdehyde + Pyruvate <=> (2S,4S)-4-Hydroxy-2,3,4,5-tetrahydrodipicolinate + H2O (R10147, EC 4.3.3.7). Catalysed by 4-hydroxy-tetrahydrodipicolinate synthase: DU484_11765, DU484_16880.
4. (2S,4S)-4-Hydroxy-2,3,4,5-tetrahydrodipicolinate <=> 2,3,4,5-Tetrahydrodipicolinate. 2,3,4,5-Tetrahydrodipicolinate + NAD+ + H2O <=> (2S,4S)-4-Hydroxy-2,3,4,5-tetrahydrodipicolinate + NADH + H+ (R04198, EC 1.17.1.8). Catalysed by 4-hydroxy-tetrahydrodipicolinate reductase: dapB (DU484_11770). Alternatively: 2,3,4,5-Tetrahydrodipicolinate + NADP+ + H2O <=> (2S,4S)-4-Hydroxy-2,3,4,5-tetrahydrodipicolinate + NADPH + H+ (R04199, EC 1.17.1.8). Catalysed by 4-hydroxy-tetrahydrodipicolinate reductase: dapB.
5. 2,3,4,5-Tetrahydrodipicolinate <=> N-Succinyl-2-L-amino-6-oxoheptanedioate. Succinyl-CoA + 2,3,4,5-Tetrahydrodipicolinate + H2O <=> CoA + N-Succinyl-2-L-amino-6-oxoheptanedioate (R04365, EC 2.3.1.117). Catalysed by 2,3,4,5-tetrahydropyridine-2,6-dicarboxylate N-succinyltransferase: DU484_11775.
6. N-Succinyl-2-L-amino-6-oxoheptanedioate <=> N-Succinyl-LL-2,6-diaminoheptanedioate. Reaction R04475. No gene is listed for this step.
7. N-Succinyl-LL-2,6-diaminoheptanedioate <=> LL-2,6-Diaminoheptanedioate. N-Succinyl-LL-2,6-diaminoheptanedioate + H2O <=> Succinate + LL-2,6-Diaminoheptanedioate (R02734, EC 3.5.1.18). Catalysed by succinyl-diaminopimelate desuccinylase: DU484_11790, DU484_12625.
8. LL-2,6-Diaminoheptanedioate <=> meso-2,6-Diaminoheptanedioate (R02735, EC 5.1.1.7). Catalysed by diaminopimelate epimerase: dapF (DU484_11785).
9. meso-2,6-Diaminoheptanedioate <=> L-Lysine. meso-2,6-Diaminoheptanedioate <=> L-Lysine + CO2 (R00451, EC 4.1.1.20). Catalysed by diaminopimelate decarboxylase: lysA (DU484_11780).

[Heme biosynthesis, bacteria, glutamyl-tRNA => coproporphyrin III => heme (module M00926, partly present)]
1. L-Glutamyl-tRNA(Glu) <=> (S)-4-Amino-5-oxopentanoate. Reaction R04109 (DU484_17115), as in step 2 of module M00121.
2. (S)-4-Amino-5-oxopentanoate <=> 5-Aminolevulinate. Reaction R02272 (DU484_03185), as in step 3 of module M00121.
3. 5-Aminolevulinate <=> Porphobilinogen. Reaction R00036 (DU484_03195), as in step 4 of module M00121.
4. Porphobilinogen <=> Hydroxymethylbilane. Reaction R00084 (DU484_03180), as in step 5 of module M00121.
5. Hydroxymethylbilane <=> Uroporphyrinogen III. Reaction R03165 (DU484_03175), as in step 6 of module M00121.
6. Uroporphyrinogen III <=> Coproporphyrinogen III. Reaction R03197 (hemE), as in step 7 of module M00121.
7. Coproporphyrinogen III <=> Coproporphyrin III. Coproporphyrinogen III + 3 Oxygen <=> Coproporphyrin III + 3 Hydrogen peroxide (R04178, EC 1.3.3.15). Catalysed by protoporphyrinogen/coproporphyrinogen III oxidase: hemG.
8. Coproporphyrin III <=> Fe-coproporphyrin III. Fe-coproporphyrin III + 2 H+ <=> Coproporphyrin III + Fe2+ (R11329, EC 4.99.1.9). Catalysed by protoporphyrin/coproporphyrin ferrochelatase: hemH.
9. Fe-coproporphyrin III <=> Heme. Fe-coproporphyrin III + 2 Hydrogen peroxide <=> Heme + 2 CO2 + 4 H2O (R11522, EC 1.3.98.5). Catalysed by hydrogen peroxide-dependent heme synthase: DU484_03585.

[Methionine biosynthesis, aspartate => homoserine => methionine (module M00017, partly present)]
1. L-Aspartate <=> 4-Phospho-L-aspartate. Reaction R00480 (DU484_02895), as in step 1 of module M00018.
2. 4-Phospho-L-aspartate <=> L-Aspartate 4-semialdehyde. Reaction R02291 (asd), as in step 2 of module M00018.
3. L-Aspartate 4-semialdehyde <=> L-Homoserine. Reaction R01773 (DU484_18240), as in step 3 of module M00018. Alternatively: Reaction R01775 (DU484_18240), as in step 3 of module M00018.
4. L-Homoserine <=> O-Succinyl-L-homoserine. Succinyl-CoA + L-Homoserine <=> CoA + O-Succinyl-L-homoserine (R01777, EC 2.3.1.46). Catalysed by homoserine O-acetyltransferase/O-succinyltransferase: metX (DU484_02525), DU484_03055.
5. O-Succinyl-L-homoserine <=> L-Cystathionine. Reaction R03260. No gene is listed for this step.
6. From the product of step 3: L-Homoserine <=> O-Phospho-L-homoserine. Reaction R01771 (DU484_17085), as in step 4 of module M00018.
7. O-Phospho-L-homoserine <=> L-Cystathionine. Reaction R13363. No gene is listed for this step.
8. L-Cystathionine <=> L-Homocysteine. Reaction R01286. No gene is listed for this step.
9. L-Homocysteine <=> L-Methionine. 5-Methyltetrahydropteroyltri-L-glutamate + L-Homocysteine <=> Tetrahydropteroyltri-L-glutamate + L-Methionine (R04405, EC 2.1.1.14). Catalysed by 5-methyltetrahydropteroyltriglutamate--homocysteine methyltransferase: DU484_09970, DU484_09975.

[Siroheme biosynthesis, glutamyl-tRNA => siroheme (module M00846, partly present)]
1. L-Glutamyl-tRNA(Glu) <=> (S)-4-Amino-5-oxopentanoate. Reaction R04109 (DU484_17115), as in step 2 of module M00121.
2. (S)-4-Amino-5-oxopentanoate <=> 5-Aminolevulinate. Reaction R02272 (DU484_03185), as in step 3 of module M00121.
3. 5-Aminolevulinate <=> Porphobilinogen. Reaction R00036 (DU484_03195), as in step 4 of module M00121.
4. Porphobilinogen <=> Hydroxymethylbilane. Reaction R00084 (DU484_03180), as in step 5 of module M00121.
5. Hydroxymethylbilane <=> Uroporphyrinogen III. Reaction R03165 (DU484_03175), as in step 6 of module M00121.
6. Uroporphyrinogen III <=> Precorrin 2. 2 S-Adenosyl-L-methionine + Uroporphyrinogen III <=> 2 S-Adenosyl-L-homocysteine + Precorrin 2 (R03194, EC 2.1.1.107). Catalysed by uroporphyrin-III C-methyltransferase: cobA (DU484_02645).
7. Precorrin 2 <=> Sirohydrochlorin. Precorrin 2 + NAD+ <=> Sirohydrochlorin + NADH + H+ (R03947, EC 1.3.1.76). Catalysed by precorrin-2 dehydrogenase: DU484_02630.
8. Sirohydrochlorin <=> Siroheme. Reaction R02864. No gene is listed for this step.

[Formaldehyde assimilation, serine pathway (module M00346, partly present)]
1. Glycine <=> L-Serine. Reaction R00945 (DU484_02015, DU484_15990), as in step 1 of module M00140.
2. L-Serine <=> Hydroxypyruvate. L-Serine + Glyoxylate <=> Hydroxypyruvate + Glycine (R00588, EC 2.6.1.45). Catalysed by alanine-glyoxylate transaminase / serine-glyoxylate transaminase / serine-pyruvate transaminase: DU484_08960.
3. Hydroxypyruvate <=> D-Glycerate. Reaction R01388. No gene is listed for this step.
4. D-Glycerate <=> 2-Phospho-D-glycerate. D-Glycerate + ATP <=> 2-Phospho-D-glycerate + ADP (R08572, EC 2.7.1.165). Catalysed by glycerate 2-kinase: DU484_02215, DU484_15235.
5. 2-Phospho-D-glycerate <=> Phosphoenolpyruvate. Reaction R00658 (DU484_02210, DU484_06280, DU484_13155), as in step 5 of module M00002.
6. Phosphoenolpyruvate <=> Oxaloacetate. Reaction R00345 (DU484_18540), as in step 3 of module M00173.
7. Oxaloacetate <=> (S)-Malate. Reaction R00342 (DU484_02480), as in step 10 of module M00009.
8. (S)-Malate <=> L-Malyl-CoA. Reaction R01256. No gene is listed for this step.
9. L-Malyl-CoA <=> Glyoxylate. Reaction R00473. No gene is listed for this step.
10. Glyoxylate <=> Glycine. Reaction R00588 (DU484_08960), as in step 2 of module M00346.

[Menaquinone biosynthesis, chorismate (+ polyprenyl-PP) => menaquinol (module M00116, partly present)]
1. Chorismate <=> Isochorismate (R01717, EC 5.4.4.2). Catalysed by menaquinone-specific isochorismate synthase: DU484_12750.
2. Isochorismate <=> 2-Succinyl-5-enolpyruvyl-6-hydroxy-3-cyclohexene-1-carboxylate. Isochorismate + 2-Oxoglutarate <=> 2-Succinyl-5-enolpyruvyl-6-hydroxy-3-cyclohexene-1-carboxylate + CO2 (R08165, EC 2.2.1.9). Catalysed by 2-succinyl-5-enolpyruvyl-6-hydroxy-3-cyclohexene-1-carboxylate synthase: DU484_12755.
3. 2-Succinyl-5-enolpyruvyl-6-hydroxy-3-cyclohexene-1-carboxylate <=> (1R,6R)-6-Hydroxy-2-succinylcyclohexa-2,4-diene-1-carboxylate. Reaction R08166. No gene is listed for this step.
4. (1R,6R)-6-Hydroxy-2-succinylcyclohexa-2,4-diene-1-carboxylate <=> 2-Succinylbenzoate. 2-Succinylbenzoate + H2O <=> (1R,6R)-6-Hydroxy-2-succinylcyclohexa-2,4-diene-1-carboxylate (R04031, EC 4.2.1.113). Catalysed by o-succinylbenzoate synthase: DU484_12785.
5. 2-Succinylbenzoate <=> 2-Succinylbenzoyl-CoA. ATP + 2-Succinylbenzoate + CoA <=> AMP + Diphosphate + 2-Succinylbenzoyl-CoA (R04030, EC 6.2.1.26). Catalysed by o-succinylbenzoate---CoA ligase: menE (DU484_13715).
6. 2-Succinylbenzoyl-CoA <=> 1,4-Dihydroxy-2-naphthoyl-CoA. 2-Succinylbenzoyl-CoA <=> 1,4-Dihydroxy-2-naphthoyl-CoA + H2O (R07263, EC 4.1.3.36). Catalysed by naphthoate synthase: DU484_12765.
7. 1,4-Dihydroxy-2-naphthoyl-CoA <=> 1,4-Dihydroxy-2-naphthoate. Reaction R07262. No gene is listed for this step.
8. 1,4-Dihydroxy-2-naphthoate + all-trans-Polyprenyl diphosphate <=> Demethylmenaquinol. all-trans-Polyprenyl diphosphate + 1,4-Dihydroxy-2-naphthoate <=> Demethylmenaquinol + Diphosphate + CO2 (R10757, EC 2.5.1.74). Catalysed by 1,4-dihydroxy-2-naphthoate polyprenyltransferase: DU484_12780.
9. Demethylmenaquinol <=> Menaquinol. Reaction R09736. No gene is listed for this step.

[Cobalamin biosynthesis, cobyrinate a,c-diamide => cobalamin (module M00122, partly present)]
1. Cob(II)yrinate a,c diamide <=> Adenosyl cobyrinate a,c diamide. 2 ATP + 2 Cob(II)yrinate a,c diamide + [Reduced NADPH---hemoprotein reductase] <=> 2 Triphosphate + 2 Adenosyl cobyrinate a,c diamide + [Oxidized NADPH---hemoprotein reductase] (R12184, EC 2.5.1.17). Catalysed by cob(I)alamin adenosyltransferase: DU484_16065; cob(I)alamin adenosyltransferase: DU484_05750.
2. Adenosyl cobyrinate a,c diamide <=> Adenosyl cobyrinate hexaamide. Adenosyl cobyrinate a,c diamide + 4 L-Glutamine + 4 ATP + 4 H2O <=> Adenosyl cobyrinate hexaamide + 4 L-Glutamate + 4 Orthophosphate + 4 ADP (R05225, EC 6.3.5.10). Catalysed by adenosylcobyric acid synthase: DU484_11070.
3. Adenosyl cobyrinate hexaamide <=> Adenosyl cobinamide. ATP + Adenosyl cobyrinate hexaamide + (R)-1-Aminopropan-2-ol <=> ADP + Orthophosphate + Adenosyl cobinamide (R07302, EC 6.3.1.10). Catalysed by adenosylcobinamide-phosphate synthase: DU484_05780.
4. Adenosyl cobinamide <=> Adenosyl cobinamide phosphate. Reaction R05221 or R06558. No gene is listed for this step.
* Alternative to steps 3-4: Adenosyl cobyrinate hexaamide <=> Adenosyl cobinamide phosphate. Adenosyl cobyrinate hexaamide + D-1-Aminopropan-2-ol O-phosphate + ATP <=> Adenosyl cobinamide phosphate + ADP + Orthophosphate (R06529, EC 6.3.1.10). Catalysed by adenosylcobinamide-phosphate synthase: DU484_05780.
5. Adenosyl cobinamide phosphate <=> Adenosine-GDP-cobinamide. Adenosyl cobinamide phosphate + GTP <=> Adenosine-GDP-cobinamide + Diphosphate (R05222, EC 2.7.7.62). Catalysed by adenosylcobinamide-phosphate guanylyltransferase: DU484_05770.
6. New starting compound: Dimethylbenzimidazole <=> N1-(5-Phospho-alpha-D-ribosyl)-5,6-dimethylbenzimidazole. Reaction R04148. No gene is listed for this step.
7. N1-(5-Phospho-alpha-D-ribosyl)-5,6-dimethylbenzimidazole <=> alpha-Ribazole. Reaction R04594. No gene is listed for this step.
8. Adenosine-GDP-cobinamide + alpha-Ribazole <=> Cobamide coenzyme. Cobamide coenzyme + GMP <=> Adenosine-GDP-cobinamide + alpha-Ribazole (R05223, EC 2.7.8.26). Catalysed by adenosylcobinamide-GDP ribazoletransferase: cobS (DU484_05775).

[Methylcitrate cycle (module M00982, partly present)]
1. Oxaloacetate + Propanoyl-CoA <=> 2-Methylcitrate. 2-Methylcitrate + CoA <=> Propanoyl-CoA + Oxaloacetate + H2O (R00931, EC 2.3.3.5). Catalysed by 2-methylcitrate synthase: DU484_06415.
2. 2-Methylcitrate <=> 2-Methyl-trans-aconitate. Reaction R11263. No gene is listed for this step.
3. 2-Methyl-trans-aconitate <=> (Z)-But-2-ene-1,2,3-tricarboxylate. Reaction R11264. No gene is listed for this step.
4. (Z)-But-2-ene-1,2,3-tricarboxylate <=> (2S,3R)-3-Hydroxybutane-1,2,3-tricarboxylate. (2S,3R)-3-Hydroxybutane-1,2,3-tricarboxylate <=> (Z)-But-2-ene-1,2,3-tricarboxylate + H2O (R04425, EC 4.2.1.99). Catalysed by aconitate hydratase A / 2-methylisocitrate dehydratase: DU484_04150.
5. (2S,3R)-3-Hydroxybutane-1,2,3-tricarboxylate <=> Succinate. (2S,3R)-3-Hydroxybutane-1,2,3-tricarboxylate <=> Pyruvate + Succinate (R00409, EC 4.1.3.30). Catalysed by isocitrate/methylisocitrate lyase: DU484_04585.
6. Succinate <=> Fumarate. Reaction R02164 (DU484_05475, DU484_16380, DU484_16375, sdhC, DU484_16370), as in step 8 of module M00009.
7. Fumarate <=> (S)-Malate. Reaction R01082 (DU484_15610), as in step 9 of module M00009.
8. (S)-Malate <=> Oxaloacetate. Reaction R00342 (DU484_02480), as in step 10 of module M00009.

[Shikimate pathway, phosphoenolpyruvate + erythrose-4P => chorismate (module M00022, partly present)]
1. Phosphoenolpyruvate + D-Erythrose 4-phosphate <=> 2-Dehydro-3-deoxy-D-arabino-heptonate 7-phosphate. Reaction R01826. No gene is listed for this step.
2. 2-Dehydro-3-deoxy-D-arabino-heptonate 7-phosphate <=> 3-Dehydroquinate. Reaction R03083. No gene is listed for this step.
3. 3-Dehydroquinate <=> 3-Dehydroshikimate. 3-Dehydroquinate <=> 3-Dehydroshikimate + H2O (R03084, EC 4.2.1.10). Catalysed by 3-dehydroquinate dehydratase I: DU484_08550.
4. 3-Dehydroshikimate <=> Shikimate. Shikimate + NADP+ <=> 3-Dehydroshikimate + NADPH + H+ (R02413, EC 1.1.1.25). Catalysed by shikimate dehydrogenase: DU484_09420.
5. Shikimate <=> Shikimate 3-phosphate. ATP + Shikimate <=> ADP + Shikimate 3-phosphate (R02412, EC 2.7.1.71). Catalysed by shikimate kinase: DU484_09240.
6. Shikimate 3-phosphate <=> 5-O-(1-Carboxyvinyl)-3-phosphoshikimate. Phosphoenolpyruvate + Shikimate 3-phosphate <=> Orthophosphate + 5-O-(1-Carboxyvinyl)-3-phosphoshikimate (R03460, EC 2.5.1.19). Catalysed by 3-phosphoshikimate 1-carboxyvinyltransferase: aroA (DU484_09095).
7. 5-O-(1-Carboxyvinyl)-3-phosphoshikimate <=> Chorismate. 5-O-(1-Carboxyvinyl)-3-phosphoshikimate <=> Chorismate + Orthophosphate (R01714, EC 4.2.3.5). Catalysed by chorismate synthase: DU484_09090.

[Semi-phosphorylative Entner-Doudoroff pathway, gluconate => glycerate-3P (module M00308, partly present)]
1. D-Gluconic acid <=> 2-Dehydro-3-deoxy-D-gluconate. D-Gluconic acid <=> 2-Dehydro-3-deoxy-D-gluconate + H2O (R01538, EC 4.2.1.140). Catalysed by gluconate/galactonate dehydratase: DU484_13730.
2. 2-Dehydro-3-deoxy-D-gluconate <=> 2-Dehydro-3-deoxy-6-phospho-D-gluconate. ATP + 2-Dehydro-3-deoxy-D-gluconate <=> ADP + 2-Dehydro-3-deoxy-6-phospho-D-gluconate (R01541, EC 2.7.1.178). Catalysed by 2-dehydro-3-deoxyglucono/galactono-kinase: DU484_00960.
3. 2-Dehydro-3-deoxy-6-phospho-D-gluconate <=> D-Glyceraldehyde 3-phosphate + Pyruvate. Reaction R05605. No gene is listed for this step.
